EXCHANGE/DEMAND/SINK in an organism or community that the file does not name
Subsystem of reduced_model_S18 (LewisLabUCSD/iCHO3K), a genome-scale metabolic model of an organism or community that the file does not name. It holds 87 reactions and 31 genes.

reaction | equation | compartment | EC | gene rule | PMID
release of riboflavin into the portal blood. | atp c10h12n5o13p3 [cytosol] + h2o [cytosol] + riboflavin c17h20n4o6 [cytosol] → proton [cytosol] + phosphate [cytosol] + adp c10h12n5o10p2 [cytosol] + riboflavin c17h20n4o6 [extracellular space] | several | - | Slc52a3 or Slc52a2 | -
fatty-acid--CoA ligase (n-C19:1) | coenzyme a + atp c10h12n5o13p3 + pristanic acid → diphosphate + amp c10h12n5o7p + pristanoyl-coa; 2,6,10,14-tetramethylpentadecanoyl-coa | peroxisome | - | Slc27a2 or Acsl1 | -
transport of 2-methylcrotonoyl-CoA into cytosol | trans-2-methylbut-2-enoyl-coa [mitochondrion] ⇌ trans-2-methylbut-2-enoyl-coa [cytosol] | several | - | Dbi | -
production of tiglylcarnitine | l-carnitine + trans-2-methylbut-2-enoyl-coa ⇌ coenzyme a + tiglyl carnitine; (e)-2-methylbut-2-enoyl carnitin | cytosol | - | Cpt1c or Cpt1a or Cpt1b | -
transport of tiglyl carnitine into the extra cellular fluid | tiglyl carnitine; (e)-2-methylbut-2-enoyl carnitin [cytosol] → tiglyl carnitine; (e)-2-methylbut-2-enoyl carnitin [extracellular space] | several | - | - | -
transport of (R)-3-hydroxybutanoyl-CoA into cytosol | (r)-3-hydroxybutanoyl-coa(4-) [mitochondrion] ⇌ (r)-3-hydroxybutanoyl-coa(4-) [cytosol] | several | - | Dbi | -
production of 3-hydroxybytyryl carnitinec | l-carnitine + (r)-3-hydroxybutanoyl-coa(4-) ⇌ coenzyme a + 3-hydroxy butyryl carnitine | cytosol | - | Cpt1c or Cpt1a or Cpt1b | -
transport of 3-hydroxy butyryl carnitine into extra cellular space | 3-hydroxy butyryl carnitine [cytosol] → 3-hydroxy butyryl carnitine [extracellular space] | several | - | - | -
production of adipoyl carnitine | l-carnitine + adipoyl-coa; 5-carboxypentanoyl-coa ⇌ coenzyme a + adipoyl carnitine; 5-carboxypentanoyl carnitine | peroxisome | - | Crot | -
transport of adipoyl carnitine into cytosol | adipoyl carnitine; 5-carboxypentanoyl carnitine [peroxisome] ⇌ adipoyl carnitine; 5-carboxypentanoyl carnitine [cytosol] | several | - | Slc25a20 | -
production of adipoylcarnitine | l-carnitine + adipoyl-coa; 5-carboxypentanoyl-coa ⇌ coenzyme a + adipoyl carnitine; 5-carboxypentanoyl carnitine | cytosol | - | Cpt1c or Cpt1a or Cpt1b | -
thioesterification of adipoyl coA for release into cytosol | h2o + adipoyl-coa; 5-carboxypentanoyl-coa → proton + coenzyme a + adipic acid; hexane-1,6-dioic acid | peroxisome | - | LOC100761464 | -
transport into cytosol (diffusion) | adipic acid; hexane-1,6-dioic acid [peroxisome] ⇌ adipic acid; hexane-1,6-dioic acid [cytosol] | several | - | - | -
activation of adipic acid for formation of adipoyl carnitine | atp c10h12n5o13p3 + coenzyme a + adipic acid; hexane-1,6-dioic acid → amp c10h12n5o7p + diphosphate + adipoyl-coa; 5-carboxypentanoyl-coa | cytosol | - | - | -
transport of Alanylalanine by the apical PEPT1 amino acid transporters across the brush border cells of the enterocytes of the intestine and renal cells | proton [extracellular space] + d-alanyl-d-alanine [extracellular space] → proton [cytosol] + d-alanyl-d-alanine [cytosol] | several | - | Slc15a1 | -
Hydrolysis of Alanylalanine | h2o + d-alanyl-d-alanine → 2 l-alanine | cytosol | - | Cndp1 or Cndp2 | -
production of 3-OHdecanoylcarnitinec | l-carnitine + (s)-3-hydroxydecanoyl-coa ⇌ coenzyme a + 3-hydroxydecanoylcarnitine | cytosol | - | Cpt1c or Cpt1a or Cpt1b | -
transport of 3-hydroxydecanoyl carnitine into extra cellular space | 3-hydroxydecanoylcarnitine [cytosol] → 3-hydroxydecanoylcarnitine [extracellular space] | several | - | - | -
transport of acetylcarnitine from peroxisomes to cytosol | o acetylcarnitine c9h17no4 [peroxisome] ⇌ o acetylcarnitine c9h17no4 [cytosol] | several | - | Slc25a20 | -
production of propionylcarnitine | propanoyl-coa + l-carnitine ⇌ coenzyme a + propionyl-carnitine | cytosol | - | Cpt1a or Cpt1b or Cpt1c | -
production of butyrylcarnitine | l-carnitine + butanoyl-coa ⇌ coenzyme a + butyryl carnitine | cytosol | - | Cpt1a or Cpt1b or Cpt1c | -
transport of bytyrylcarnitine into mitochondrial matrix | butyryl carnitine [cytosol] → butyryl carnitine [mitochondrion] | several | - | Slc25a20 | -
production of octanoylcarnitine | l-carnitine + octenoyl coenzyme a ⇌ coenzyme a + octanoyl carnitine | cytosol | - | Cpt1c or Cpt1a or Cpt1b | -
transport of dimethylnonanoylcarnitine from peroxisomes to cytosol | 4,8 dimethylnonanoyl carnitine [peroxisome] → 4,8 dimethylnonanoyl carnitine [cytosol] | several | - | Slc25a20 | -
transport of docosapentenoylcoa into peroxisomes. | atp c10h12n5o13p3 [cytosol] + h2o [cytosol] + docosa-4,7,10,13,16-pentaenoyl coenzyme a [cytosol] → proton [cytosol] + phosphate [cytosol] + adp c10h12n5o10p2 [cytosol] + docosa-4,7,10,13,16-pentaenoyl coenzyme a [peroxisome] | several | - | Abcd1 and Abcd2 | -
transport of Glycyl-glycine by the apical PEPT1 amino acid transporters across the brush border cells of the enterocytes of the intestine and renal cells | glycylglycine c4h8n2o3 [extracellular space] → glycylglycine c4h8n2o3 [cytosol] | several | - | Slc15a1 | -
hydrolysis of glycylycine for uptake | h2o + glycylglycine c4h8n2o3 → 2 glycine | cytosol | - | Cndp1 or Cndp2 | -
hydrolysis of glycylproline in the small intestine for cellular uptake | h2o + l-prolinylglycine ⇌ l-proline + glycine | cytosol | - | Pepd | -
transport of Glycylleucine by the apical PEPT1 amino acid transporters across the brush border cells of the enterocytes of the intestine and renal cells | proton [extracellular space] + glycylleucine [extracellular space] → proton [cytosol] + glycylleucine [cytosol] | several | - | Slc15a1 | -
hydrolysis of Glycylleucine in the small intestine for cellular uptake | h2o + glycylleucine → glycine + l-leucine | cytosol | 3.4.11.2 | Dpep1 or Cndp2 | -
hydrolysis of Leucylleucine in the small intestine for cellular uptake | h2o + leucylleucine ⇌ 2 l-leucine | cytosol | 3.4.13 | Lap3 | -
transport of Glycylproline by the apical PEPT1 amino acid transporters across the brush border cells of the enterocytes of the intestine and renal cells | proton [extracellular space] + glycylproline [extracellular space] → proton [cytosol] + glycylproline [cytosol] | several | - | Slc15a1 | -
hydrolysis of Prolylglycine in the small intestine for cellular uptake | h2o + glycylproline → l-proline + glycine | cytosol | 3.4.13.18 | Pepd | -
Transport of Glycylsarcosine by the apical PEPT1 amino acid transporters across the brush border cells of the enterocytes of the intestine, renal cells and brain. | proton [extracellular space] + glycylsarcosine [extracellular space] → proton [cytosol] + glycylsarcosine [cytosol] | several | - | Slc15a1 | -
Hydrolysis of glycylsarcosine for uptake | h2o + glycylsarcosine → glycine + sarcosine c3h7no2 | cytosol | - | Tpp1 | -
transport of (S)-3-Hydroxydodecanoyl-CoA from mitochondria into the cytosol | (s)-3-hydroxydodecanoyl-coa [mitochondrion] ⇌ (s)-3-hydroxydodecanoyl-coa [cytosol] | several | - | Dbi | -
production of 3-OHdodecanoylcarnitinec | l-carnitine + (s)-3-hydroxydodecanoyl-coa ⇌ coenzyme a + 3-hydroxydodecanoylcarnitine | cytosol | - | Cpt1c or Cpt1a or Cpt1b | -
transport of 3-hydroxydodecanoyl carnitine into extra cellular space | 3-hydroxydodecanoylcarnitine [cytosol] → 3-hydroxydodecanoylcarnitine [extracellular space] | several | - | - | -
transport of 3-hydroxyhexadecanoylcoa from mitochondria into the cytosol | 3-hydroxyhexadecanoylcoa [mitochondrion] ⇌ 3-hydroxyhexadecanoylcoa [cytosol] | several | - | Dbi | -
production of 3-hydroxyhexadecanoylcarnitinec | l-carnitine + 3-hydroxyhexadecanoylcoa ⇌ coenzyme a + 3-hydroxyhexadecanoylcarnitine | cytosol | - | Cpt1a or Cpt1b or Cpt1c | -
transport of 3-hydroxyhexadecanoyl carnitine into extra cellular space | 3-hydroxyhexadecanoylcarnitine [cytosol] → 3-hydroxyhexadecanoylcarnitine [extracellular space] | several | - | - | -
transport of (S)-3-Hydroxytetradecanoyl-CoA from mitochondria into the cytosol | (s)-3-hydroxytetradecanoyl-coa [mitochondrion] ⇌ (s)-3-hydroxytetradecanoyl-coa [cytosol] | several | - | Dbi | -
production of 3-hydroxytetradecanoylcarnitine | l-carnitine + (s)-3-hydroxytetradecanoyl-coa ⇌ coenzyme a + 3-hydroxy-tetradecanoyl carnitine | cytosol | - | Cpt1c or Cpt1a or Cpt1b | -
transport of 3-hydroxy-tetradecanoyl carnitine into extra cellular space | 3-hydroxy-tetradecanoyl carnitine [cytosol] → 3-hydroxy-tetradecanoyl carnitine [extracellular space] | several | - | - | -
transport of Isovaleryl-CoA from mitochondria into cytosol | isovaleryl-coa [mitochondrion] → isovaleryl-coa [cytosol] | several | - | Dbi | -
production of isovalerylcarnitine | l-carnitine + isovaleryl-coa ⇌ coenzyme a + isovaleryl carnitine | cytosol | - | Cpt1c or Cpt1a or Cpt1b | -
transport of isovaleryl carnitine into the extra cellular space | isovaleryl carnitine [cytosol] → isovaleryl carnitine [extracellular space] | several | - | - | -
transport of Leucylleucine by the apical PEPT1 amino acid transporters across the brush border cells of the enterocytes of the intestine and renal cells | proton [extracellular space] + leucylleucine [extracellular space] → proton [cytosol] + leucylleucine [cytosol] | several | - | Slc15a1 | -
uptake of linoleic acid by the enterocytes | atp c10h12n5o13p3 [cytosol] + coenzyme a [cytosol] + Linoleic Acid [extracellular space] → amp c10h12n5o7p [cytosol] + diphosphate [cytosol] + linoleic coenzyme a [cytosol] | several | - | Slc27a4 | -
Malonyl-CoA Decarboxylase cytoplasmic | proton + malonyl coa c24h33n7o19p3s → co2 + acetyl-coa | cytosol | 4.1.1.9 | Mlycd | -
Transport of octadecenoyl coA into the enterocytes | 2 octadecenoate (n-c18:1) [cytosol] ⇌ 2 octadecenoate (n-c18:1) [endoplasmic reticulum] | several | - | Fabp1 or Fabp2 or Fabp3 or Fabp4 or Fabp5 or Fabp6 or Fabp7 | -
uptake of octadecenoate by the enterocytes | atp c10h12n5o13p3 [cytosol] + coenzyme a [cytosol] + octadecenoate (n-c18:1) [extracellular space] → amp c10h12n5o7p [cytosol] + diphosphate [cytosol] + octadecenoyl-coa (n-c18:1coa) [cytosol] | several | - | Slc27a4 | -
transport of pristanoylcoa from cytosol to peroxisomes. | atp c10h12n5o13p3 [cytosol] + h2o [cytosol] + pristanoyl-coa; 2,6,10,14-tetramethylpentadecanoyl-coa [cytosol] → proton [cytosol] + phosphate [cytosol] + adp c10h12n5o10p2 [cytosol] + pristanoyl-coa; 2,6,10,14-tetramethylpentadecanoyl-coa [peroxisome] | several | - | Abcd3 or Abcd4 | -
transport of Prolylglycine by the apical PEPT1 amino acid transporters across the brush border cells of the enterocytes of the intestine and renal cells | proton [extracellular space] + l-prolinylglycine [extracellular space] → proton [cytosol] + l-prolinylglycine [cytosol] | several | - | Slc15a1 | -
uptake of Rtotal2 by enterocytes | atp c10h12n5o13p3 [cytosol] + coenzyme a [cytosol] + r total 2 position [extracellular space] → amp c10h12n5o7p [cytosol] + diphosphate [cytosol] + rtotal2coa c [cytosol] | several | - | Slc27a4 | -
uptake of Rtotal3 by enterocytes | atp c10h12n5o13p3 [cytosol] + coenzyme a [cytosol] + r total 3 position [extracellular space] → amp c10h12n5o7p [cytosol] + diphosphate [cytosol] + rtotal3coa c [cytosol] | several | - | Slc27a4 | -
uptake of Rtotal by enterocytes | atp c10h12n5o13p3 [cytosol] + coenzyme a [cytosol] + rtotal c [extracellular space] → amp c10h12n5o7p [cytosol] + diphosphate [cytosol] + rtotalcoa c [cytosol] | several | - | Slc27a4 | -
Rtotalcoatx | rtotalcoa c [cytosol] ⇌ rtotalcoa [peroxisome] | several | - | - | -
thioesterification of suberyl coa for release into cytosol | h2o + suberyl-coa; octadioyl-coa → proton + coenzyme a + suberic acid | peroxisome | - | LOC100761464 | -
transport of suberic acid into cytosol (diffusion) | suberic acid [peroxisome] ⇌ suberic acid [cytosol] | several | - | - | -
activation of suberic acid for formation of suberyl carnitine | atp c10h12n5o13p3 + coenzyme a + suberic acid → amp c10h12n5o7p + diphosphate + suberyl-coa; octadioyl-coa | cytosol | - | - | -
production of suberylcarnitine | suberyl-coa; octadioyl-coa + l-carnitine ⇌ coenzyme a + suberyl carnitine; octanedioyl carnitine | cytosol | - | Cpt1c or Cpt1a or Cpt1b | -
transport of suberyl carnitine into cytosol | suberyl carnitine; octanedioyl carnitine [peroxisome] ⇌ suberyl carnitine; octanedioyl carnitine [cytosol] | several | - | Slc25a20 | -
transport of phytanoylcoa from cytosol to peroxisomes. | atp c10h12n5o13p3 [cytosol] + h2o [cytosol] + phytanoyl-coa(4-) [cytosol] → proton [cytosol] + phosphate [cytosol] + adp c10h12n5o10p2 [cytosol] + phytanoyl-coa(4-) [peroxisome] | several | - | Abcd3 | -
production of sebacoyl carnitine | l-carnitine + sebacoyl coenzyme a ⇌ coenzyme a + sebacoyl carnitine; decanedioyl carnitin | peroxisome | - | Crot | -
transport of sebacoyl carnitine into cytosol | sebacoyl carnitine; decanedioyl carnitin [peroxisome] ⇌ sebacoyl carnitine; decanedioyl carnitin [cytosol] | several | - | Slc25a20 | -
production of sebacoylcarnitine | l-carnitine + sebacoyl coenzyme a ⇌ coenzyme a + sebacoyl carnitine; decanedioyl carnitin | cytosol | - | Cpt1c or Cpt1a or Cpt1b | -
thioesterification of sebacoylcoa for release into cytosol | h2o + sebacoyl coenzyme a → proton + coenzyme a + sebacicacid | peroxisome | - | LOC100761464 | -
transport of sebacic acid into cytosol (diffusion) | sebacicacid [peroxisome] ⇌ sebacicacid [cytosol] | several | - | - | -
activation of sebacic acidd | atp c10h12n5o13p3 + coenzyme a + sebacicacid → amp c10h12n5o7p + diphosphate + sebacoyl coenzyme a | cytosol | - | - | -
production of suberyl carnitine | l-carnitine + suberyl-coa; octadioyl-coa ⇌ coenzyme a + suberyl carnitine; octanedioyl carnitine | peroxisome | - | Crot | -
production of succinyl carnitine | l-carnitine + succinyl-coa ⇌ coenzyme a + succinyl carnitine | peroxisome | - | Crot | -
transport of succinyl carnitine into cytosol | succinyl carnitine [peroxisome] ⇌ succinyl carnitine [cytosol] | several | - | Slc25a20 | -
Boundary reactions, cytosol, leaves the system: beta-tocopherol; 2-keto-3-deoxy-d-glycero-d-galactononic acid; phytosphingosine-1-phosphate; indole-5,6-quinone.
Boundary reactions, endoplasmic reticulum, leaves the system: ethanolamine phosphate c2h7no4p; xylalpha(1-3)glcbeta-ser53-egf-like domain of bovine factor ix(45-87); ({[(mannosyl),(phosphoethanolaminyl)]-dimannosyl},{phosphoethanolaminyl})-mannosyl-glucosaminyl-acylphosphatidylinositol-protein (m4b).
Boundary reactions, Golgi apparatus, leaves the system: (gal)1 (glcnac)1 (man)1 (ser/thr)1; (gal)2 (glcnac)2 (man)1 (ser/thr)1.
Boundary reactions, endoplasmic reticulum, both ways: protein-linked serine or threonine residue (o-glycosylation site).
Boundary reactions, extracellular space, both ways: 3-hydroxy tetradecenoyl-7-carnitine.
Boundary reactions, nucleus, leaves the system: ganglioside gm1.
Boundary reactions, lysosome, leaves the system: gd3.
Boundary reactions, mitochondrion, leaves the system: cob ii alamin c62h88con13o14p.

Genes: Slc52a3, Slc52a2, Slc27a2, Acsl1, Dbi, Crot, LOC100761464, Cndp1, Cndp2, Slc15a1, Cpt1c, Cpt1a, Cpt1b, Slc25a20, Abcd1, Abcd2, Dpep1, Pepd, Tpp1, Lap3, Slc27a4, Mlycd, Fabp1, Fabp2, Fabp3, Fabp4, Fabp5, Fabp6, Fabp7, Abcd3, Abcd4